Organism: Homo sapiens

## Associated metabolites
SM(d18:1/23:0); SM(d18:1/24:1(15Z)); N-Glycoloylganglioside GM2; N-Glycoloylganglioside GM1; Ganglioside GM3 (d18:1/12:0); Ganglioside GM3 (d18:1/9Z-18:1); Ganglioside GM3 (d18:1/16:0); Ganglioside GM3 (d18:1/18:0); Ganglioside GM3 (d18:1/20:0); Ganglioside GM3 (d18:1/22:0); Ganglioside GM3 (d18:1/24:1(15Z)); Ganglioside GM3 (d18:1/26:1(17Z))); Ganglioside GM3 (d18:1/26:0); Ganglioside GM3 (d18:1/24:0); Ganglioside GM3 (d18:1/25:0); Ganglioside GM1 (18:1/12:0); Ganglioside GM1 (18:1/9Z-18:1); Ganglioside GM1 (18:1/16:0); Ganglioside GM1 (18:1/18:0); Ganglioside GM1 (18:1/20:0); Ganglioside GM1 (18:1/22:0); Ganglioside GM1 (d18:1/24:1(15Z)); Ganglioside GM1 (d18:1/26:1(17Z))); Ganglioside GM1 (d18:1/26:0); Ganglioside GM1 (d18:1/24:0); Ganglioside GM1 (d18:1/25:0); Ganglioside GM2 (d18:1/12:0); Ganglioside GM2 (d18:1/9Z-18:1); Ganglioside GM2 (d18:1/16:0); Ganglioside GM2 (d18:1/18:0); Ganglioside GM2 (d18:1/20:0); Ganglioside GM2 (d18:1/22:0); Ganglioside GM2 (d18:1/24:1(15Z)); Ganglioside GM2 (d18:1/26:1(17Z)); Ganglioside GM2 (d18:1/26:0); Ganglioside GM2 (d18:1/24:0); Ganglioside GM2 (d18:1/25:0); Ganglioside GM1 (d18:0/12:0); Ganglioside GM1 (d18:0/14:0); Ganglioside GM1 (d18:0/16:0); Ganglioside GM1 (d18:0/18:0); Ganglioside GM1 (d18:0/18:1(11Z)); Ganglioside GM1 (d18:0/18:1(9Z)); Ganglioside GM1 (d18:0/20:0); Ganglioside GM1 (d18:0/22:0); Ganglioside GM1 (d18:0/22:1(13Z)); Ganglioside GM1 (d18:0/23:0); Ganglioside GM1 (d18:0/24:0); Ganglioside GM1 (d18:0/24:1(15Z)); Ganglioside GM1 (d18:0/25:0); Ganglioside GM1 (d18:0/26:0); Ganglioside GM1 (d18:0/26:1(17Z)); Ganglioside GM1 (d18:1/14:0); Ganglioside GM1 (d18:1/18:1(11Z)); Ganglioside GM1 (d18:1/22:1(13Z)); Ganglioside GM1 (d18:1/23:0); Ganglioside GM2 (d18:0/12:0); Ganglioside GM2 (d18:0/14:0); Ganglioside GM2 (d18:0/16:0); Ganglioside GM2 (d18:0/18:0); Ganglioside GM2 (d18:0/18:1(11Z)); Ganglioside GM2 (d18:0/18:1(9Z)); Ganglioside GM2 (d18:0/20:0); Ganglioside GM2 (d18:0/22:0); Ganglioside GM2 (d18:0/22:1(13Z)); Ganglioside GM2 (d18:0/23:0); Ganglioside GM2 (d18:0/24:0); Ganglioside GM2 (d18:0/24:1(15Z)); Ganglioside GM2 (d18:0/25:0); Ganglioside GM2 (d18:0/26:0); Ganglioside GM2 (d18:0/26:1(17Z)); Ganglioside GM2 (d18:1/14:0); Ganglioside GM2 (d18:1/18:1(11Z)); Ganglioside GM2 (d18:1/22:1(13Z)); Ganglioside GM2 (d18:1/23:0); Ganglioside GM3 (d18:0/12:0); Ganglioside GM3 (d18:0/14:0); Ganglioside GM3 (d18:0/16:0); Ganglioside GM3 (d18:0/18:0); Ganglioside GM3 (d18:0/18:1(11Z)); Ganglioside GM3 (d18:0/18:1(9Z)); Ganglioside GM3 (d18:0/20:0); Ganglioside GM3 (d18:0/22:0); Ganglioside GM3 (d18:0/22:1(13Z)); Ganglioside GM3 (d18:0/23:0); Ganglioside GM3 (d18:0/24:0); Ganglioside GM3 (d18:0/24:1(15Z)); Ganglioside GM3 (d18:0/25:0); Ganglioside GM3 (d18:0/26:0); Ganglioside GM3 (d18:0/26:1(17Z)); Ganglioside GM3 (d18:1/14:0); Ganglioside GM3 (d18:1/18:1(11Z)); Ganglioside GM3 (d18:1/22:1(13Z)); Ganglioside GM3 (d18:1/23:0); Ganglioside GT1b (d18:0/12:0); Ganglioside GT1b (d18:0/14:0); Ganglioside GT1b (d18:0/16:0); Ganglioside GT1b (d18:0/18:0); Ganglioside GT1b (d18:0/18:1(11Z)); Ganglioside GT1b (d18:0/18:1(9Z)); Ganglioside GT1b (d18:0/20:0); Ganglioside GT1b (d18:0/22:0); Ganglioside GT1b (d18:0/22:1(13Z)); Ganglioside GT1b (d18:0/23:0); Ganglioside GT1b (d18:0/24:0); Ganglioside GT1b (d18:0/24:1(15Z)); Ganglioside GT1b (d18:0/25:0); Ganglioside GT1b (d18:0/26:0); Ganglioside GT1b (d18:0/26:1(17Z)); Ganglioside GT1b (d18:1/12:0); Ganglioside GT1b (d18:1/14:0); Ganglioside GT1b (d18:1/16:0); Ganglioside GT1b (d18:1/18:0); Ganglioside GT1b (d18:1/18:1(11Z)); Ganglioside GT1b (d18:1/18:1(9Z)); Ganglioside GT1b (d18:1/20:0); Ganglioside GT1b (d18:1/22:0); Ganglioside GT1b (d18:1/22:1(13Z)); Ganglioside GT1b (d18:1/23:0); Ganglioside GT1b (d18:1/24:0); Ganglioside GT1b (d18:1/24:1(15Z)); Ganglioside GT1b (d18:1/25:0); Ganglioside GT1b (d18:1/26:0); Ganglioside GT1b (d18:1/26:1(17Z)); Ganglioside GT1c (d18:0/12:0); Ganglioside GT1c (d18:0/14:0); Ganglioside GT1c (d18:0/16:0); Ganglioside GT1c (d18:0/18:0); Ganglioside GT1c (d18:0/18:1(11Z)); Ganglioside GT1c (d18:0/18:1(9Z)); Ganglioside GT1c (d18:0/20:0); Ganglioside GT1c (d18:0/22:0); Ganglioside GT1c (d18:0/22:1(13Z)); Ganglioside GT1c (d18:0/23:0); Ganglioside GT1c (d18:0/24:0); Ganglioside GT1c (d18:0/24:1(15Z)); Ganglioside GT1c (d18:0/25:0); Ganglioside GT1c (d18:0/26:0); Ganglioside GT1c (d18:0/26:1(17Z)); Ganglioside GT1c (d18:1/12:0); Ganglioside GT1c (d18:1/14:0); Ganglioside GT1c (d18:1/16:0); Ganglioside GT1c (d18:1/18:0); Ganglioside GT1c (d18:1/18:1(11Z)); Ganglioside GT1c (d18:1/18:1(9Z)); Ganglioside GT1c (d18:1/20:0); Ganglioside GT1c (d18:1/22:0); Ganglioside GT1c (d18:1/22:1(13Z)); Ganglioside GT1c (d18:1/23:0); Ganglioside GT1c (d18:1/24:0); Ganglioside GT1c (d18:1/24:1(15Z)); Ganglioside GT1c (d18:1/25:0); Ganglioside GT1c (d18:1/26:0); Ganglioside GT1c (d18:1/26:1(17Z)); Ganglioside GT2 (d18:0/12:0); Ganglioside GT2 (d18:0/14:0); Ganglioside GT2 (d18:0/16:0); Ganglioside GT2 (d18:0/18:0); Ganglioside GT2 (d18:0/18:1(11Z)); Ganglioside GT2 (d18:0/18:1(9Z)); Ganglioside GT2 (d18:0/20:0); Ganglioside GT2 (d18:0/22:0); Ganglioside GT2 (d18:0/22:1(13Z)); Ganglioside GT2 (d18:0/23:0); Ganglioside GT2 (d18:0/24:0); Ganglioside GT2 (d18:0/24:1(15Z)); Ganglioside GT2 (d18:0/25:0); Ganglioside GT2 (d18:0/26:0); Ganglioside GT2 (d18:0/26:1(17Z)); Ganglioside GT2 (d18:1/12:0); Ganglioside GT2 (d18:1/14:0); Ganglioside GT2 (d18:1/16:0); Ganglioside GT2 (d18:1/18:0); Ganglioside GT2 (d18:1/18:1(11Z)); Ganglioside GT2 (d18:1/18:1(9Z)); Ganglioside GT2 (d18:1/20:0); Ganglioside GT2 (d18:1/22:0); Ganglioside GT2 (d18:1/22:1(13Z)); Ganglioside GT2 (d18:1/23:0); Ganglioside GT2 (d18:1/24:0); Ganglioside GT2 (d18:1/24:1(15Z)); Ganglioside GT2 (d18:1/25:0); Ganglioside GT2 (d18:1/26:0); Ganglioside GT2 (d18:1/26:1(17Z)); Ganglioside GT3 (d18:0/12:0); Ganglioside GT3 (d18:0/14:0); Ganglioside GT3 (d18:0/16:0); Ganglioside GT3 (d18:0/18:0); Ganglioside GT3 (d18:0/18:1(11Z)); Ganglioside GT3 (d18:0/18:1(9Z)); Ganglioside GT3 (d18:0/20:0); Ganglioside GT3 (d18:0/22:0); Ganglioside GT3 (d18:0/22:1(13Z)); Ganglioside GT3 (d18:0/23:0); Ganglioside GT3 (d18:0/24:0); Ganglioside GT3 (d18:0/24:1(15Z)); Ganglioside GT3 (d18:0/25:0); Ganglioside GT3 (d18:0/26:0); Ganglioside GT3 (d18:0/26:1(17Z)); Ganglioside GT3 (d18:1/12:0); Ganglioside GT3 (d18:1/14:0); Ganglioside GT3 (d18:1/16:0); Ganglioside GT3 (d18:1/18:0); Ganglioside GT3 (d18:1/18:1(11Z)); Ganglioside GT3 (d18:1/18:1(9Z)); Ganglioside GT3 (d18:1/20:0); Ganglioside GT3 (d18:1/22:0); Ganglioside GT3 (d18:1/22:1(13Z)); Ganglioside GT3 (d18:1/23:0); Ganglioside GT3 (d18:1/24:0); Ganglioside GT3 (d18:1/24:1(15Z)); Ganglioside GT3 (d18:1/25:0); Ganglioside GT3 (d18:1/26:0); Ganglioside GT3 (d18:1/26:1(17Z)); Ganglioside GD3 (d18:1/12:0); Ganglioside GD3 (d18:1/9Z-18:1); Ganglioside GD3 (d18:1/16:0); Ganglioside GD3 (d18:1/18:0); Ganglioside GD3 (d18:1/20:0); Ganglioside GD3 (d18:1/22:0); Ganglioside GD3 (d18:1/24:1(15Z)); Ganglioside GD3 (d18:1/26:1(17Z)); Ganglioside GD3 (d18:1/26:0); Ganglioside GD3 (d18:1/24:0); Ganglioside GD3 (d18:1/25:0); Ganglioside GD2 (d18:1/12:0); Ganglioside GD2 (d18:1/9Z-18:1); Ganglioside GD2 (d18:1/16:0); Ganglioside GD2 (d18:1/18:0); Ganglioside GD2 (d18:1/20:0); Ganglioside GD2 (d18:1/22:0); Ganglioside GD2 (d18:1/24:1(15Z)); Ganglioside GD2 (d18:1/26:1(15Z)); Ganglioside GD2 (d18:1/26:0); Ganglioside GD2 (d18:1/24:0); Ganglioside GD2 (d18:1/25:0); Ganglioside GD1a (d18:0/12:0); Ganglioside GD1a (d18:0/14:0); Ganglioside GD1a (d18:0/16:0); Ganglioside GD1a (d18:0/18:0); Ganglioside GD1a (d18:0/18:1(11Z)); Ganglioside GD1a (d18:0/18:1(9Z)); Ganglioside GD1a (d18:0/20:0); Ganglioside GD1a (d18:0/22:0); Ganglioside GD1a (d18:0/22:1(13Z)); Ganglioside GD1a (d18:0/23:0); Ganglioside GD1a (d18:0/24:0); Ganglioside GD1a (d18:0/24:1(15Z)); Ganglioside GD1a (d18:0/25:0); Ganglioside GD1a (d18:0/26:0); Ganglioside GD1a (d18:0/26:1(17Z)); Ganglioside GD1a (d18:1/12:0); Ganglioside GD1a (d18:1/14:0); Ganglioside GD1a (d18:1/16:0); Ganglioside GD1a (d18:1/18:0); Ganglioside GD1a (d18:1/18:1(11Z)); Ganglioside GD1a (d18:1/18:1(9Z)); Ganglioside GD1a (d18:1/20:0); Ganglioside GD1a (d18:1/22:0); Ganglioside GD1a (d18:1/22:1(13Z)); Ganglioside GD1a (d18:1/23:0); Ganglioside GD1a (d18:1/24:0); Ganglioside GD1a (d18:1/24:1(15Z)); Ganglioside GD1a (d18:1/25:0); Ganglioside GD1a (d18:1/26:0); Ganglioside GD1a (d18:1/26:1(17Z)); Ganglioside GD1b (d18:0/12:0); Ganglioside GD1b (d18:0/14:0); Ganglioside GD1b (d18:0/16:0); Ganglioside GD1b (d18:0/18:0); Ganglioside GD1b (d18:0/18:1(11Z)); Ganglioside GD1b (d18:0/18:1(9Z)); Ganglioside GD1b (d18:0/20:0); Ganglioside GD1b (d18:0/22:0); Ganglioside GD1b (d18:0/22:1(13Z)); Ganglioside GD1b (d18:0/23:0); Ganglioside GD1b (d18:0/24:0); Ganglioside GD1b (d18:0/24:1(15Z)); Ganglioside GD1b (d18:0/25:0); Ganglioside GD1b (d18:0/26:0); Ganglioside GD1b (d18:0/26:1(17Z)); Ganglioside GD1b (d18:1/12:0); Ganglioside GD1b (d18:1/14:0); Ganglioside GD1b (d18:1/16:0); Ganglioside GD1b (d18:1/18:0); Ganglioside GD1b (d18:1/18:1(11Z)); Ganglioside GD1b (d18:1/18:1(9Z)); Ganglioside GD1b (d18:1/20:0); Ganglioside GD1b (d18:1/22:0); Ganglioside GD1b (d18:1/22:1(13Z)); Ganglioside GD1b (d18:1/23:0); Ganglioside GD1b (d18:1/24:0); Ganglioside GD1b (d18:1/24:1(15Z)); Ganglioside GD1b (d18:1/25:0); Ganglioside GD1b (d18:1/26:0); Ganglioside GD1b (d18:1/26:1(17Z)); Ganglioside GD2 (d18:0/12:0); Ganglioside GD2 (d18:0/14:0); Ganglioside GD2 (d18:0/16:0); Ganglioside GD2 (d18:0/18:0); Ganglioside GD2 (d18:0/18:1(11Z)); Ganglioside GD2 (d18:0/18:1(9Z)); Ganglioside GD2 (d18:0/20:0); Ganglioside GD2 (d18:0/22:0); Ganglioside GD2 (d18:0/22:1(13Z)); Ganglioside GD2 (d18:0/23:0); Ganglioside GD2 (d18:0/24:0); Ganglioside GD2 (d18:0/24:1(15Z)); Ganglioside GD2 (d18:0/25:0); Ganglioside GD2 (d18:0/26:0); Ganglioside GD2 (d18:0/26:1(17Z)); Ganglioside GD2 (d18:1/14:0); Ganglioside GD2 (d18:1/18:1(11Z)); Ganglioside GD2 (d18:1/22:1(13Z)); Ganglioside GD2 (d18:1/23:0); Ganglioside GD3 (d18:0/12:0); Ganglioside GD3 (d18:0/14:0); Ganglioside GD3 (d18:0/16:0); Ganglioside GD3 (d18:0/18:0); Ganglioside GD3 (d18:0/18:1(11Z)); Ganglioside GD3 (d18:0/18:1(9Z)); Ganglioside GD3 (d18:0/20:0); Ganglioside GD3 (d18:0/22:0); Ganglioside GD3 (d18:0/22:1(13Z)); Ganglioside GD3 (d18:0/23:0); Ganglioside GD3 (d18:0/24:0); Ganglioside GD3 (d18:0/24:1(15Z)); Ganglioside GD3 (d18:0/25:0); Ganglioside GD3 (d18:0/26:0); Ganglioside GD3 (d18:0/26:1(17Z)); Ganglioside GD3 (d18:1/14:0); Ganglioside GD3 (d18:1/18:1(11Z)); Ganglioside GD3 (d18:1/22:1(13Z)); Ganglioside GD3 (d18:1/23:0); Ganglioside GQ1c (d18:0/12:0); Ganglioside GQ1c (d18:0/14:0); Ganglioside GQ1c (d18:0/16:0); Ganglioside GQ1c (d18:0/18:0); Ganglioside GQ1c (d18:0/18:1(11Z)); Ganglioside GQ1c (d18:0/18:1(9Z)); Ganglioside GQ1c (d18:0/20:0); Ganglioside GQ1c (d18:0/22:0); Ganglioside GQ1c (d18:0/22:1(13Z)); Ganglioside GQ1c (d18:0/23:0); Ganglioside GQ1c (d18:0/24:0); Ganglioside GQ1c (d18:0/24:1(15Z)); Ganglioside GQ1c (d18:0/25:0); Ganglioside GQ1c (d18:0/26:0); Ganglioside GQ1c (d18:0/26:1(17Z)); Ganglioside GQ1c (d18:1/12:0); Ganglioside GQ1c (d18:1/14:0); Ganglioside GQ1c (d18:1/16:0); Ganglioside GQ1c (d18:1/18:0); Ganglioside GQ1c (d18:1/18:1(11Z)); Ganglioside GQ1c (d18:1/18:1(9Z)); Ganglioside GQ1c (d18:1/20:0); Ganglioside GQ1c (d18:1/22:0); Ganglioside GQ1c (d18:1/22:1(13Z)); Ganglioside GQ1c (d18:1/23:0); Ganglioside GQ1c (d18:1/24:0); Ganglioside GQ1c (d18:1/24:1(15Z)); Ganglioside GQ1c (d18:1/25:0); Ganglioside GQ1c (d18:1/26:0); Ganglioside GQ1c (d18:1/26:1(17Z)); SM(d18:1/26:1(17Z)); SM(d18:0/14:1(9Z)(OH)); SM(d18:0/16:1(9Z)(OH)); SM(d18:0/16:1(9Z)); SM(d18:0/20:2(11Z,14Z)); SM(d18:0/22:1(13Z)(OH)); SM(d18:0/22:2(13Z,16Z)(OH)); SM(d18:0/22:3(10Z,13Z,16Z)); SM(d18:0/24:1(15Z)(OH)); Uridine diphosphate-N-acetylglucosamine; Uridine 5'-diphosphate

## Gene Ontology
Biological process: carbohydrate metabolic process; preassembly of GPI anchor in ER membrane; C-terminal protein lipidation
Cellular component: integral to membrane; endoplasmic reticulum membrane; glycosylphosphatidylinositol-N-acetylglucosaminyltransferase (GPI-GnT) complex
Component: integral to membrane; intrinsic to membrane; cell part; membrane part
Function: transferase activity; udp-glycosyltransferase activity; transferase activity, transferring glycosyl groups; phosphatidylinositol n-acetylglucosaminyltransferase activity; acetylglucosaminyltransferase activity; catalytic activity
Molecular function: phosphatidylinositol N-acetylglucosaminyltransferase activity
Process: metabolic process; macromolecule metabolic process; protein amino acid lipidation; macromolecule modification; protein modification process; gpi anchor biosynthetic process

## References
PMID 15489334, PMID 15616553, PMID 11157797, PMID 9729469, PMID 9463366, PMID 10944123

Protein: Phosphatidylinositol N-acetylglucosaminyltransferase subunit Q (gene PIGQ, UniProt Q9BRB3, HMDBP00940, locus 16p13.3); also called N-acetylglucosamyl transferase component GPI1, PIG-Q, Phosphatidylinositol-glycan biosynthesis class Q protein (part 2 of 2)